One subsystem of AGORA 1.03 Ralstonia sp. 5_7_47FAA, a genome-scale metabolic model of Ralstonia sp. 5_7_47FAA: 4 reactions and 11 genes.

1. Malonate decarboxylase
   Malonate + H+ => acetate + CO2  (cytosol)
   Genes: 658664.3.peg.273 and 658664.3.peg.274 and 658664.3.peg.277 and 658664.3.peg.278 and 658664.3.peg.279 and 658664.3.peg.280 and 658664.3.peg.281

2. NADPH protein-disulfide oxidoreductase
   NADP+ + Protein dithiol <=> H+ + NADPH + Protein disulfide  (cytosol)
   Genes: (658664.3.peg.4347 and 658664.3.peg.4669) or 658664.3.peg.4847

3. RE3351C
   5-Hydroxyisourate + H2O <=> (R)-Allantoin + CO2  (cytosol)

4. Peptide-methionine thioredoxin-disulfide S-oxidoreductase
   H2O + Peptide-L-methionine + Oxidized thioredoxin <=> Peptide-L-methionine (R)-S-oxide + Reduced thioredoxin  (cytosol)
   Genes: 658664.3.peg.3443

Genes: 658664.3.peg.273, 658664.3.peg.274, 658664.3.peg.277, 658664.3.peg.278, 658664.3.peg.279, 658664.3.peg.280, 658664.3.peg.281, 658664.3.peg.4347, 658664.3.peg.4669, 658664.3.peg.4847, 658664.3.peg.3443

Subsystem: Others